Fluorobenzoate degradation in Escherichia coli UMNK88
Subsystem of Path2Models BMID000000142722, a genome-scale metabolic model of Escherichia coli UMNK88. It holds 2 reactions and 2 genes.
The model assigns no subsystems; reactions are grouped by the KEGG pathway of their KEGG reaction, so a group may be only a fragment of its pathway. Arrows are two-way because the pipeline did not curate directions.

- H2O + 4-Fluoromuconolactone <-> 2 H(+) + maleylacetate + fluoride in the intracellular. 4-fluoromuconolactone lactonohydrolase (EC 3.1.1.45), encoded by UMNK88_3756 or UMNK88_4653.
- H2O + 5-Fluoromuconolactone <-> 2 H(+) + maleylacetate + fluoride in the intracellular. 5-fluoromuconolactone lactonohydrolase (EC 3.1.1.45), encoded by UMNK88_3756 or UMNK88_4653.

Genes: UMNK88_3756, UMNK88_4653